Porphyrin and chlorophyll metabolism in Streptococcus pyogenes STAB902
Subsystem of 1437007.3 (emmamglass/PATHGENN), a genome-scale metabolic model of Streptococcus pyogenes STAB902. It holds 6 reactions and 9 genes.
The model file names no subsystems; reactions are grouped by the subsystem or pathway that their identifiers have in BiGG, VMH, KEGG or MetaCyc, so a group may be only a fragment of its pathway.
Identifiers like bwh:A9C19_05950 are KEGG genes, often of other species, which seem to stand in for this genome's matching genes.

reaction | equation | compartment | EC | gene rule | PMID
rxn32318_c: Coproporphyrinogen-Iii:S-Adenosyl-L-Methionine Oxidoreductase(Decarboxylating) | CoproporphyrinogenIII + 2 S-Adenosyl-L-methionine ⇌ ProtoporphyrinogenIX + 2 5'-Deoxyadenosine + 2 CO2 + 2 L-Methionine | cytosol | 1.3.98.3, 1.3.99.22 | bwh:A9C19_05950 | -
rxn07587_c: S-Adenosyl-L-Methionine:Cobalt-Precorrin-5B (C1)-Methyltransferase | Cobalt-precorrin 5B + S-Adenosyl-L-methionine ⇌ Cobalt-precorrin 6 + S-Adenosyl-homocysteine + H+ | cytosol | 2.1.1.195 | fpa:FPR_29210 or pth:PTH_0951 or fpr:FP2_02770 | -
rxn03540_c: adenosylcobyric acid synthase (glutamine-hydrolysing) | Adenosyl cobyrinate diamide + 4 H2O + 4 ATP + 4 L-Glutamine ⇌ Adenosylcobyric acid + 4 ADP + 4 Phosphate + 4 L-Glutamate + 4 H+ | cytosol | 6.3.5.10 | cpb:Cphamn1_1516 | -
rxn37661_c: Anaerobic Cobalt Chelatase | Co2+ + Sirohydrochlorin ⇌ Cobalt-precorrin 2 + 2 H+ | cytosol | 4.99.1.3 | kal:KALB_1452 | -
rxn38087_c: CobT | Dimethylbenzimidazole + Nicotinate ribonucleotide ⇌ H+ + Niacin + alpha-Ribazole 5'-phosphate | cytosol | 2.4.2.21 | bpsa:BBU_1201 or bpl:BURPS1106A_1037 | -
rxn03150_c: alpha-ribazole 5-phosphate phosphatase | alpha-Ribazole 5'-phosphate + H2O → alpha-Ribazole + Phosphate | cytosol | 3.1.3.73 | thep:DYI95_010310 | -